sucrose biosynthesis III in an organism or community that the file does not name
Subsystem of filtered-Reactions.tbl (DriesClose/Validation-PaRMMoSaHN), a genome-scale metabolic model of an organism or community that the file does not name. It holds 4 reactions and 1 gene.

- D-glucose-6-phosphate <-> D-fructose-6-phosphate in the cytosol. D-glucose-6-phosphate aldose-ketose-isomerase (EC 5.3.1.9), encoded by KMAKEL_10555. KEGG R00771; MetaNetX MNXR106678.
- beta-D-Glucose 6-phosphate <-> D-fructose-6-phosphate in the cytosol. beta-D-Glucose 6-phosphate ketol-isomerase (EC 5.3.1.9), encoded by KMAKEL_10555.
- D-glucose-6-phosphate <-> beta-D-Glucose 6-phosphate in the cytosol. alpha-D-Glucose 6-phosphate ketol-isomerase (EC 5.3.1.9), encoded by KMAKEL_10555.
- 6-O-phosphonato-alpha-D-glucopyranose <-> 6-O-phosphonato-beta-D-fructofuranose in the cytosol. alpha-D-Glucose 6-phosphate ketol-isomerase (EC 5.3.1.9), encoded by KMAKEL_10555.